One subsystem of Cecum.out.p_ctg.gfa.seq.fa.len.circular.fa.152 (ParkinsonLab/ChickenGIT_modeling), a genome-scale metabolic model of an organism or community that the file does not name: 5 reactions and 2 genes.

reaction | equation | compartment | EC | gene rule | PMID
Ethanol:NADP+ oxidoreductase | NADP + Ethanol <-> H+ + NADPH + Acetaldehyde | cytosol | 1.1.1.2 | Cecum_out_p_ctg_gfa_seq_fa_len_circular__980662_979580 | -
Glycerol:NADP+ oxidoreductase | NADP + Glycerol <-> H+ + NADPH + D-Glyceraldehyde | cytosol | 1.1.1.21, 1.1.1.139 | Cecum_out_p_ctg_gfa_seq_fa_len_circular__980662_979580 | -
D-Xylonate hydro-lyase | D-Xylonate -> H2O + 2-Dehydro-3-deoxy-D-xylonate | cytosol | 4.2.1.82 | Cecum_out_p_ctg_gfa_seq_fa_len_circular__1927299_1925680 | -
indole-3-ethanol:NADP+ oxidoreductase | NADP + Tryptophol <-> H+ + NADPH + Indoleacetaldehyde | cytosol | 1.1.1.2 | Cecum_out_p_ctg_gfa_seq_fa_len_circular__980662_979580 | -
6-Hydroxyhexanoate:NADP+ oxidoreductase | NADP + 6-Hydroxyhexanoate <-> H+ + NADPH + 6-Oxohexanoate | cytosol | 1.1.1.2 | Cecum_out_p_ctg_gfa_seq_fa_len_circular__980662_979580 | -

Subsystem: ethylene glycol biosynthesis (engineered)